blankName (saracardoso/Metabolic_Models): Keratan sulfate biosynthesis
Organism: Homo sapiens
59 reactions and 22 genes.

reaction | equation | compartment | EC | gene rule | PMID
MAR07335 | CMP-N-acetylneuraminate + l2fn2m2masn => CMP + H+ + keratan sulfate I biosynthesis, precursor 1 | Golgi apparatus | 2.4.99.6 | ST3GAL4 or ST3GAL3 | - Closed in the default model.
MAR07336 | keratan sulfate I biosynthesis, precursor 1 + UDP-N-acetylglucosamine => H+ + keratan sulfate I biosynthesis, precursor 2 + UDP | Golgi apparatus | - | B3GNT7 or B3GNT2 or B4GAT1 or QTGAL or B3GNT4 or B3GNT8 or B3GNT3 | - Closed in the default model.
MAR07337 | keratan sulfate I biosynthesis, precursor 2 + UDP-galactose => H+ + keratan sulfate I biosynthesis, precursor 3 + UDP | Golgi apparatus | - | B4GALT1 or B4GALT2 or B4GALT5 or B4GALT3 | - Closed in the default model.
MAR07338 | keratan sulfate I biosynthesis, precursor 3 + UDP-N-acetylglucosamine => H+ + keratan sulfate I biosynthesis, precursor 4 + UDP | Golgi apparatus | - | B3GNT7 or B3GNT2 or B4GAT1 or QTGAL or B3GNT4 or B3GNT8 or B3GNT3 | - Closed in the default model.
MAR07339 | keratan sulfate I biosynthesis, precursor 4 + PAPS => H+ + keratan sulfate I biosynthesis, precursor 5 + PAP | Golgi apparatus | 2.8.2.- | CHST5 or CHST4 or CHST2 or CHST6 | - Closed in the default model.
MAR07340 | keratan sulfate I biosynthesis, precursor 5 + UDP-galactose => H+ + keratan sulfate I biosynthesis, precursor 6 + UDP | Golgi apparatus | - | B4GALT1 or B4GALT2 or B4GALT5 or B4GALT3 | - Closed in the default model.
MAR07341 | keratan sulfate I biosynthesis, precursor 6 + UDP-N-acetylglucosamine => H+ + keratan sulfate I biosynthesis, precursor 7 + UDP | Golgi apparatus | - | B3GNT7 or B3GNT2 or B4GAT1 or QTGAL or B3GNT4 or B3GNT8 or B3GNT3 | - Closed in the default model.
MAR07342 | keratan sulfate I biosynthesis, precursor 7 + PAPS => H+ + keratan sulfate I biosynthesis, precursor 8 + PAP | Golgi apparatus | 2.8.2.- | CHST5 or CHST4 or CHST2 or CHST6 | - Closed in the default model.
MAR07343 | keratan sulfate I biosynthesis, precursor 8 + UDP-galactose => H+ + keratan sulfate I biosynthesis, precursor 9 + UDP | Golgi apparatus | - | B4GALT1 or B4GALT2 or B4GALT5 or B4GALT3 | - Closed in the default model.
MAR07344 | keratan sulfate I biosynthesis, precursor 9 + UDP-N-acetylglucosamine => H+ + keratan sulfate I biosynthesis, precursor 10 + UDP | Golgi apparatus | - | B3GNT7 or B3GNT2 or B4GAT1 or QTGAL or B3GNT4 or B3GNT8 or B3GNT3 | - Closed in the default model.
MAR07345 | keratan sulfate I biosynthesis, precursor 10 + PAPS => H+ + keratan sulfate I biosynthesis, precursor 11 + PAP | Golgi apparatus | 2.8.2.- | CHST5 or CHST4 or CHST2 or CHST6 | - Closed in the default model.
MAR07346 | keratan sulfate I biosynthesis, precursor 11 + UDP-galactose => H+ + keratan sulfate I biosynthesis, precursor 12 + UDP | Golgi apparatus | - | B4GALT1 or B4GALT2 or B4GALT5 or B4GALT3 | - Closed in the default model.
MAR07347 | keratan sulfate I biosynthesis, precursor 12 + UDP-N-acetylglucosamine => H+ + keratan sulfate I biosynthesis, precursor 13 + UDP | Golgi apparatus | - | B3GNT7 or B3GNT2 or B4GAT1 or QTGAL or B3GNT4 or B3GNT8 or B3GNT3 | - Closed in the default model.
MAR07348 | keratan sulfate I biosynthesis, precursor 13 + PAPS => H+ + keratan sulfate I biosynthesis, precursor 14 + PAP | Golgi apparatus | 2.8.2.- | CHST5 or CHST4 or CHST2 or CHST6 | - Closed in the default model.
MAR07349 | keratan sulfate I biosynthesis, precursor 14 + UDP-galactose => H+ + keratan sulfate I biosynthesis, precursor 15 + UDP | Golgi apparatus | - | B4GALT1 or B4GALT2 or B4GALT5 or B4GALT3 | - Closed in the default model.
MAR07350 | keratan sulfate I biosynthesis, precursor 15 + UDP-N-acetylglucosamine => H+ + keratan sulfate I biosynthesis, precursor 16 + UDP | Golgi apparatus | - | B3GNT7 or B3GNT2 or B4GAT1 or QTGAL or B3GNT4 or B3GNT8 or B3GNT3 | - Closed in the default model.
MAR07351 | keratan sulfate I biosynthesis, precursor 16 + PAPS => H+ + keratan sulfate I biosynthesis, precursor 17 + PAP | Golgi apparatus | 2.8.2.- | CHST5 or CHST4 or CHST2 or CHST6 | - Closed in the default model.
MAR07352 | keratan sulfate I biosynthesis, precursor 17 + UDP-galactose => H+ + keratan sulfate I biosynthesis, precursor 18 + UDP | Golgi apparatus | - | B4GALT1 or B4GALT2 or B4GALT5 or B4GALT3 | - Closed in the default model.
MAR07353 | keratan sulfate I biosynthesis, precursor 18 + UDP-N-acetylglucosamine => H+ + keratan sulfate I biosynthesis, precursor 19 + UDP | Golgi apparatus | - | B3GNT7 or B3GNT2 or B4GAT1 or QTGAL or B3GNT4 or B3GNT8 or B3GNT3 | - Closed in the default model.
MAR07354 | keratan sulfate I biosynthesis, precursor 19 + PAPS => H+ + keratan sulfate I biosynthesis, precursor 20 + PAP | Golgi apparatus | 2.8.2.- | CHST5 or CHST4 or CHST2 or CHST6 | - Closed in the default model.
MAR07355 | keratan sulfate I biosynthesis, precursor 20 + UDP-galactose => H+ + keratan sulfate I biosynthesis, precursor 21 + UDP | Golgi apparatus | - | B4GALT1 or B4GALT2 or B4GALT5 or B4GALT3 | - Closed in the default model.
MAR07356 | keratan sulfate I biosynthesis, precursor 21 + UDP-N-acetylglucosamine => H+ + keratan sulfate I biosynthesis, precursor 22 + UDP | Golgi apparatus | - | B3GNT7 or B3GNT2 or B4GAT1 or QTGAL or B3GNT4 or B3GNT8 or B3GNT3 | - Closed in the default model.
MAR07357 | keratan sulfate I biosynthesis, precursor 22 + PAPS => H+ + keratan sulfate I biosynthesis, precursor 23 + PAP | Golgi apparatus | 2.8.2.- | CHST5 or CHST4 or CHST2 or CHST6 | - Closed in the default model.
MAR07358 | keratan sulfate I biosynthesis, precursor 23 + UDP-galactose => H+ + keratan sulfate I biosynthesis, precursor 24 + UDP | Golgi apparatus | - | B4GALT1 or B4GALT2 or B4GALT5 or B4GALT3 | - Closed in the default model.
MAR07359 | keratan sulfate I biosynthesis, precursor 24 + UDP-N-acetylglucosamine => H+ + keratan sulfate I biosynthesis, precursor 25 + UDP | Golgi apparatus | - | B3GNT7 or B3GNT2 or B4GAT1 or QTGAL or B3GNT4 or B3GNT8 or B3GNT3 | - Closed in the default model.
MAR07360 | keratan sulfate I biosynthesis, precursor 25 + PAPS => H+ + keratan sulfate I biosynthesis, precursor 26 + PAP | Golgi apparatus | 2.8.2.- | CHST5 or CHST4 or CHST2 or CHST6 | - Closed in the default model.
MAR07361 | keratan sulfate I biosynthesis, precursor 26 + UDP-galactose => H+ + keratan sulfate I biosynthesis, precursor 27 + UDP | Golgi apparatus | - | B4GALT1 or B4GALT2 or B4GALT5 or B4GALT3 | - Closed in the default model.
MAR07362 | keratan sulfate I biosynthesis, precursor 27 + UDP-N-acetylglucosamine => H+ + keratan sulfate I biosynthesis, precursor 28 + UDP | Golgi apparatus | - | B3GNT7 or B3GNT2 or B4GAT1 or QTGAL or B3GNT4 or B3GNT8 or B3GNT3 | - Closed in the default model.
MAR07363 | keratan sulfate I biosynthesis, precursor 28 + PAPS => H+ + keratan sulfate I biosynthesis, precursor 29 + PAP | Golgi apparatus | 2.8.2.- | CHST5 or CHST4 or CHST2 or CHST6 | - Closed in the default model.
MAR07364 | keratan sulfate I biosynthesis, precursor 29 + UDP-galactose => H+ + keratan sulfate I biosynthesis, precursor 30 + UDP | Golgi apparatus | - | B4GALT1 or B4GALT2 or B4GALT5 or B4GALT3 | - Closed in the default model.
MAR07365 | keratan sulfate I biosynthesis, precursor 30 + UDP-N-acetylglucosamine => H+ + keratan sulfate I biosynthesis, precursor 31 + UDP | Golgi apparatus | - | B3GNT7 or B3GNT2 or B4GAT1 or QTGAL or B3GNT4 or B3GNT8 or B3GNT3 | - Closed in the default model.
MAR07366 | keratan sulfate I biosynthesis, precursor 31 + PAPS => H+ + keratan sulfate I biosynthesis, precursor 32 + PAP | Golgi apparatus | 2.8.2.- | CHST5 or CHST4 or CHST2 or CHST6 | - Closed in the default model.
MAR07367 | keratan sulfate I biosynthesis, precursor 32 + UDP-galactose => H+ + keratan sulfate I biosynthesis, precursor 33 + UDP | Golgi apparatus | - | B4GALT1 or B4GALT2 or B4GALT5 or B4GALT3 | - Closed in the default model.
MAR07368 | keratan sulfate I biosynthesis, precursor 33 + UDP-N-acetylglucosamine => H+ + keratan sulfate I biosynthesis, precursor 34 + UDP | Golgi apparatus | - | B3GNT7 or B3GNT2 or B4GAT1 or QTGAL or B3GNT4 or B3GNT8 or B3GNT3 | - Closed in the default model.
MAR07369 | keratan sulfate I biosynthesis, precursor 34 + PAPS => H+ + keratan sulfate I biosynthesis, precursor 35 + PAP | Golgi apparatus | 2.8.2.- | CHST5 or CHST4 or CHST2 or CHST6 | - Closed in the default model.
MAR07370 | keratan sulfate I biosynthesis, precursor 35 + UDP-galactose => H+ + keratan sulfate I biosynthesis, precursor 36 + UDP | Golgi apparatus | - | B4GALT1 or B4GALT2 or B4GALT5 or B4GALT3 | - Closed in the default model.
MAR07371 | keratan sulfate I biosynthesis, precursor 36 + PAPS => H+ + keratan sulfate I + PAP | Golgi apparatus | 2.8.2.17, 2.8.2.21 | CHST3 or CHST7 or CHST1 | - Closed in the default model.
MAR07442 | CMP-N-acetylneuraminate + core 2 => CMP + H+ + keratan sulfate II biosynthesis, precursor 1 | Golgi apparatus | 2.4.99.4 | ST3GAL1 or ST3GAL4 or ST3GAL2 | - Closed in the default model.
MAR07443 | keratan sulfate II biosynthesis, precursor 1 + UDP-galactose => H+ + keratan sulfate II biosynthesis, precursor 2 + UDP | Golgi apparatus | - | B4GALT1 or B4GALT2 or B4GALT5 or B4GALT3 | - Closed in the default model.
MAR07444 | keratan sulfate II biosynthesis, precursor 2 + UDP-N-acetylglucosamine => H+ + keratan sulfate II biosynthesis, precursor 3 + UDP | Golgi apparatus | - | B3GNT7 or B3GNT2 or B4GAT1 or QTGAL or B3GNT4 or B3GNT8 or B3GNT3 | - Closed in the default model.
MAR07445 | keratan sulfate II biosynthesis, precursor 3 + UDP-galactose => H+ + keratan sulfate II biosynthesis, precursor 4 + UDP | Golgi apparatus | - | B4GALT1 or B4GALT2 or B4GALT5 or B4GALT3 | - Closed in the default model.
MAR07446 | keratan sulfate II biosynthesis, precursor 4 + UDP-N-acetylglucosamine => H+ + keratan sulfate II biosynthesis, precursor 5 + UDP | Golgi apparatus | - | B3GNT7 or B3GNT2 or B4GAT1 or QTGAL or B3GNT4 or B3GNT8 or B3GNT3 | - Closed in the default model.
MAR07447 | keratan sulfate II biosynthesis, precursor 5 + PAPS => H+ + keratan sulfate II biosynthesis, precursor 6 + PAP | Golgi apparatus | 2.8.2.- | CHST5 or CHST4 or CHST2 or CHST6 | - Closed in the default model.
MAR07448 | keratan sulfate II biosynthesis, precursor 6 + UDP-galactose => H+ + keratan sulfate II biosynthesis, precursor 7 + UDP | Golgi apparatus | - | B4GALT1 or B4GALT2 or B4GALT5 or B4GALT3 | - Closed in the default model.
MAR07449 | keratan sulfate II biosynthesis, precursor 7 + UDP-N-acetylglucosamine => H+ + keratan sulfate II biosynthesis, precursor 8 + UDP | Golgi apparatus | - | B3GNT7 or B3GNT2 or B4GAT1 or QTGAL or B3GNT4 or B3GNT8 or B3GNT3 | - Closed in the default model.
MAR07450 | keratan sulfate II biosynthesis, precursor 8 + PAPS => H+ + keratan sulfate II biosynthesis, precursor 9 + PAP | Golgi apparatus | 2.8.2.- | CHST5 or CHST4 or CHST2 or CHST6 | - Closed in the default model.
MAR07451 | keratan sulfate II biosynthesis, precursor 9 + UDP-galactose => H+ + keratan sulfate II biosynthesis, precursor 10 + UDP | Golgi apparatus | - | B4GALT1 or B4GALT2 or B4GALT5 or B4GALT3 | - Closed in the default model.
MAR07452 | keratan sulfate II biosynthesis, precursor 10 + PAPS => H+ + keratan sulfate II (core 2-linked) + PAP | Golgi apparatus | 2.8.2.17, 2.8.2.21 | CHST3 or CHST7 or CHST1 | - Closed in the default model.
MAR07471 | core 4 + 2 UDP-galactose => 2 H+ + keratan sulfate II (core 4-linked), biosynthesis, precursor 1 + 2 UDP | Golgi apparatus | - | B4GALT1 or B4GALT2 or B4GALT5 or B4GALT3 | - Closed in the default model.
MAR07472 | CMP-N-acetylneuraminate + keratan sulfate II (core 4-linked), biosynthesis, precursor 1 => CMP + H+ + keratan sulfate II (core 4-linked), biosynthesis, precursor 2 | Golgi apparatus | 2.4.99.4 | ST3GAL1 or ST3GAL4 or ST3GAL2 | - Closed in the default model.
MAR07473 | keratan sulfate II (core 4-linked), biosynthesis, precursor 2 + UDP-N-acetylglucosamine => H+ + keratan sulfate II (core 4-linked), biosynthesis, precursor 3 + UDP | Golgi apparatus | - | B3GNT7 or B3GNT2 or B4GAT1 or QTGAL or B3GNT4 or B3GNT8 or B3GNT3 | - Closed in the default model.
MAR07474 | keratan sulfate II (core 4-linked), biosynthesis, precursor 3 + UDP-galactose => H+ + keratan sulfate II (core 4-linked), biosynthesis, precursor 4 + UDP | Golgi apparatus | - | B4GALT1 or B4GALT2 or B4GALT5 or B4GALT3 | - Closed in the default model.
MAR07475 | keratan sulfate II (core 4-linked), biosynthesis, precursor 4 + UDP-N-acetylglucosamine => H+ + keratan sulfate II (core 4-linked), biosynthesis, precursor 5 + UDP | Golgi apparatus | - | B3GNT7 or B3GNT2 or B4GAT1 or QTGAL or B3GNT4 or B3GNT8 or B3GNT3 | - Closed in the default model.
MAR07476 | keratan sulfate II (core 4-linked), biosynthesis, precursor 5 + PAPS => H+ + keratan sulfate II (core 4-linked), biosynthesis, precursor 6 + PAP | Golgi apparatus | 2.8.2.- | CHST5 or CHST4 or CHST2 or CHST6 | - Closed in the default model.
MAR07477 | keratan sulfate II (core 4-linked), biosynthesis, precursor 6 + UDP-galactose => H+ + keratan sulfate II (core 4-linked), biosynthesis, precursor 7 + UDP | Golgi apparatus | - | B4GALT1 or B4GALT2 or B4GALT5 or B4GALT3 | - Closed in the default model.
MAR07478 | keratan sulfate II (core 4-linked), biosynthesis, precursor 7 + UDP-N-acetylglucosamine => H+ + keratan sulfate II (core 4-linked), biosynthesis, precursor 8 + UDP | Golgi apparatus | - | B3GNT7 or B3GNT2 or B4GAT1 or QTGAL or B3GNT4 or B3GNT8 or B3GNT3 | - Closed in the default model.
MAR07479 | keratan sulfate II (core 4-linked), biosynthesis, precursor 8 + PAPS => H+ + keratan sulfate II (core 4-linked), biosynthesis, precursor 9 + PAP | Golgi apparatus | 2.8.2.- | CHST5 or CHST4 or CHST2 or CHST6 | - Closed in the default model.
MAR07480 | keratan sulfate II (core 4-linked), biosynthesis, precursor 9 + UDP-galactose => H+ + keratan sulfate II (core 4-linked), biosynthesis, precursor 10 + UDP | Golgi apparatus | - | B4GALT1 or B4GALT2 or B4GALT5 or B4GALT3 | - Closed in the default model.
MAR07481 | keratan sulfate II (core 4-linked), biosynthesis, precursor 10 + PAPS => H+ + keratan sulfate II (core 4-linked) + PAP | Golgi apparatus | 2.8.2.17, 2.8.2.21 | CHST3 or CHST7 or CHST1 | - Closed in the default model.